CP053697 (sDiegoMart/coralme): Cofactor and Prosthetic Group Biosynthesis, Porphyrin and Chlorophyll Metabolism
Organism: an organism or community that the file does not name
3 reactions and 3 genes.
The model file names no subsystems; reactions are grouped by the subsystem or pathway that their identifiers have in BiGG, VMH, KEGG or MetaCyc, so a group may be only a fragment of its pathway.

1. Hydrogenobyrinic acid a c diamide synthase  glutamine hydrolysing, EC 6.3.5.11, 6.3.5.9
   2 ATP + H2O + 2 L-Glutamine + Hydrogenobyrinate → 2 ADP + 2 L-Glutamate + 2 H+ + Diphosphate + Hydrogenobyrinate a,c diamide  (cytosol)
   Genes: G_PA14_47760 [HNE05_10425]

2. Cobaltochelatase, EC 6.6.1.2
   ATP + H2O + Co2+ + Hydrogenobyrinate a,c diamide → ADP + Phosphate + 2 H+ + Cob(II)yrinate a,c diamide  (cytosol)
   Genes: G_PA14_25970 [HNE05_10485]
   Rhea 15341, 15342; KEGG R05227; MetaNetX MNXR138179

3. Cobalamin biosynthesis, EC 1.13.11.79
   H2O + O2 + Reduced FMN → Urea + D-Erythrose 4-phosphate + 5,6-Dimethylbenzimidazole + 1,2-Dioxopropanoic acid  (cytosol)
   Genes: G_PA14_47750 [HNE05_10420]
   MetaNetX MNXR96311